One subsystem of AGORA2 Oscillibacter nov ERR1022355, a genome-scale metabolic model of Oscillibacter nov ERR1022355, version 2.01: 9 reactions and 10 genes.
Reactions are grouped by the subsystem they have in other AGORA2 strains.

1. Hexosaminidase, EC 3.2.1.52
   N,N-diacetylchitobiose + Water <=> 2 N-acetyl-D-glucosamine  (cytoplasm)
   Genes: ERR1022355.contigs.RAST.CDS.1800
   MetaNetX MNXR5635

2. UDP-N-Acetylglucosamine Diphosphorylase, EC 2.7.7.23
   N-Acetyl-D-glucosamine 1-phosphate + proton + UTP => Diphosphate + UDP-N-acetyl-alpha-D-glucosamine(2-)  (cytoplasm)
   Genes: ERR1022355.contigs.RAST.CDS.321 and ERR1022355.contigs.RAST.CDS.321
   MetaNetX MNXR105033

3. UDP-N-acetylglucosamine 2-epimerase, EC 5.1.3.14
   UDP-N-acetyl-alpha-D-glucosamine(2-) <=> UDP-N-acetyl-D-mannosamine  (cytoplasm)
   Genes: ERR1022355.contigs.RAST.CDS.2853
   MetaNetX MNXR55976

4. beta-1,4-N-acetylmannosaminyltransferase, EC 2.4.1.187
   UDP-N-acetyl-D-mannosamine + Undecaprenyl diphospho N-acetyl-glucosamine <=> N-Acetyl-beta-D-mannosaminyl-1,4-N-acetyl-D- glucosaminyldiphosphoundecaprenol + proton + UDP  (cytoplasm)
   Genes: ERR1022355.contigs.RAST.CDS.2903
   MetaNetX MNXR71097

5. UDP-N-acetyl-D-glucosamine 2-epimerase (Hydrolysis), EC 3.2.1.183, 5.1.3.14, 5.1.3.7
   Water + UDP-N-acetyl-alpha-D-glucosamine(2-) <=> N-acetyl-D-mannosamine + proton + UDP  (cytoplasm)
   Genes: ERR1022355.contigs.RAST.CDS.2853
   KEGG R00414; MetaNetX MNXR105025

6. UDP-N-Acetylglucosamine 4-Epimerase, EC 5.1.3.7
   UDP-N-acetyl-alpha-D-glucosamine(2-) <=> UDP-N-acetyl-D-galactosamine(2-)  (cytoplasm)
   MetaNetX MNXR55978

7. UDP-N-acetylglucosamine 1-carboxyvinyltransferase (EC 2.5.1.7)
   Phosphoenolpyruvate + UDP-N-acetyl-alpha-D-glucosamine(2-) <=> hydrogenphosphate + UDP-N-acetyl-3-O-(1-carboxyvinyl)-D-glucosamine  (cytoplasm)
   Genes: ERR1022355.contigs.RAST.CDS.672 or ERR1022355.contigs.RAST.CDS.1478
   MetaNetX MNXR55980

8. Glucosamine-6-Phosphate Deaminase, EC 3.5.99.6
   D-Glucosamine 6-phosphate + Water => D-Fructose 6-phosphate + Ammonium  (cytoplasm)
   Genes: ERR1022355.contigs.RAST.CDS.985 or ERR1022355.contigs.RAST.CDS.13 or ERR1022355.contigs.RAST.CDS.990
   Rhea 12175; KEGG R00765; MetaNetX MNXR99905

9. Glutamine-Fructose-6-Phosphate Transaminase, EC 2.6.1.16
   D-Fructose 6-phosphate + L-glutamine => D-Glucosamine 6-phosphate + L-glutamate  (cytoplasm)
   Genes: ERR1022355.contigs.RAST.CDS.523
   MetaNetX MNXR100107

Genes: ERR1022355.contigs.RAST.CDS.1800, ERR1022355.contigs.RAST.CDS.985, ERR1022355.contigs.RAST.CDS.13, ERR1022355.contigs.RAST.CDS.990, ERR1022355.contigs.RAST.CDS.523, ERR1022355.contigs.RAST.CDS.2903, ERR1022355.contigs.RAST.CDS.2853, ERR1022355.contigs.RAST.CDS.672, ERR1022355.contigs.RAST.CDS.1478, ERR1022355.contigs.RAST.CDS.321

Subsystem: Aminosugar metabolism